A KEGG organism pathway
Organism: Yersinia ruckeri Big Creek 74 (serotype O2) (Prokaryotes > Bacteria > Enterobacteria > Yersinia) (part 3 of 8)
Genes are placed on KEGG's reference pathway by orthology. The organism may not use every step.

## Reaction sequence 17
Step 9: Thiamin monophosphate <=> Thiamin diphosphate. ATP + Thiamin monophosphate <=> ADP + Thiamin diphosphate (R00617, EC 2.7.4.16). Catalysed by thiamine-monophosphate kinase: UGYR_14410.

## Reaction sequence 18
Step 1: ADP <=> dADP. dADP + Thioredoxin disulfide + H2O <=> Thioredoxin + ADP (R02017, EC 1.17.4.1). Catalysed by ribonucleoside-diphosphate reductase alpha chain: UGYR_04640, UGYR_06435; ribonucleoside-diphosphate reductase beta chain: UGYR_04645, UGYR_06440.
Step 2: dADP <=> dATP. ATP + dADP <=> ADP + dATP (R01137, EC 2.7.4.6). Catalysed by nucleoside-diphosphate kinase: UGYR_05855.
Step 3: New starting compound: GDP <=> dGDP. dGDP + Thioredoxin disulfide + H2O <=> GDP + Thioredoxin (R02019, EC 1.17.4.1). Catalysed by ribonucleoside-diphosphate reductase alpha chain: UGYR_04640, UGYR_06435; ribonucleoside-diphosphate reductase beta chain: UGYR_04645, UGYR_06440.
Step 4: dGDP <=> dGTP. ATP + dGDP <=> ADP + dGTP (R01857, EC 2.7.4.6). Catalysed by nucleoside-diphosphate kinase: UGYR_05855.
Step 5: New starting compound: CDP <=> dCDP. dCDP + Thioredoxin disulfide + H2O <=> Thioredoxin + CDP (R02024, EC 1.17.4.1). Catalysed by ribonucleoside-diphosphate reductase alpha chain: UGYR_04640, UGYR_06435; ribonucleoside-diphosphate reductase beta chain: UGYR_04645, UGYR_06440.
Step 6: dCDP <=> dCTP. ATP + dCDP <=> ADP + dCTP (R02326, EC 2.7.4.6). Catalysed by nucleoside-diphosphate kinase: UGYR_05855.
Step 7: New starting compound: UDP <=> dUDP. dUDP + Thioredoxin disulfide + H2O <=> Thioredoxin + UDP (R02018, EC 1.17.4.1). Catalysed by ribonucleoside-diphosphate reductase alpha chain: UGYR_04640, UGYR_06435; ribonucleoside-diphosphate reductase beta chain: UGYR_04645, UGYR_06440.
Step 8: dUDP <=> dUTP. ATP + dUDP <=> ADP + dUTP (R02331, EC 2.7.4.6). Catalysed by nucleoside-diphosphate kinase: UGYR_05855.

## Reaction sequence 19 (genes listed for only part of it)
Step 1: UDP-N-acetyl-alpha-D-glucosamine <=> UDP-3-O-(3-hydroxytetradecanoyl)-N-acetylglucosamine. (3R)-3-Hydroxytetradecanoyl-[acyl-carrier protein] + UDP-N-acetyl-alpha-D-glucosamine <=> Acyl-carrier protein + UDP-3-O-(3-hydroxytetradecanoyl)-N-acetylglucosamine (R04567, EC 2.3.1.129). Catalysed by UDP-N-acetylglucosamine acyltransferase: UGYR_06645.
Step 2: UDP-3-O-(3-hydroxytetradecanoyl)-N-acetylglucosamine <=> UDP-3-O-(3-hydroxytetradecanoyl)-D-glucosamine. UDP-3-O-(3-hydroxytetradecanoyl)-N-acetylglucosamine + H2O <=> UDP-3-O-(3-hydroxytetradecanoyl)-D-glucosamine + Acetate (R04587, EC 3.5.1.108). Catalysed by UDP-3-O-[3-hydroxymyristoyl] N-acetylglucosamine deacetylase: lpxC (UGYR_13195).
Step 3: UDP-3-O-(3-hydroxytetradecanoyl)-D-glucosamine <=> UDP-2,3-bis(3-hydroxytetradecanoyl)glucosamine. UDP-3-O-(3-hydroxytetradecanoyl)-D-glucosamine + (3R)-3-Hydroxytetradecanoyl-[acyl-carrier protein] <=> UDP-2,3-bis(3-hydroxytetradecanoyl)glucosamine + Acyl-carrier protein (R04550, EC 2.3.1.191). Catalysed by UDP-3-O-[3-hydroxymyristoyl] glucosamine N-acyltransferase: lpxD (UGYR_06655).
Step 4: UDP-2,3-bis(3-hydroxytetradecanoyl)glucosamine <=> Lipid X. UDP-2,3-bis(3-hydroxytetradecanoyl)glucosamine + H2O <=> UMP + Lipid X (R04549, EC 3.6.1.54). Catalysed by UDP-2,3-diacylglucosamine hydrolase: UGYR_14870.
Step 5: UDP-2,3-bis(3-hydroxytetradecanoyl)glucosamine + Lipid X <=> Lipid A disaccharide. UDP-2,3-bis(3-hydroxytetradecanoyl)glucosamine + Lipid X <=> UDP + Lipid A disaccharide (R04606, EC 2.4.1.182). Catalysed by lipid-A-disaccharide synthase: lpxB (UGYR_06640).
Step 6: Lipid A disaccharide <=> 2,3,2'3'-Tetrakis(3-hydroxytetradecanoyl)-D-glucosaminyl-1,6-beta-D-glucosamine 1,4'-bisphosphate. ATP + Lipid A disaccharide <=> ADP + 2,3,2'3'-Tetrakis(3-hydroxytetradecanoyl)-D-glucosaminyl-1,6-beta-D-glucosamine 1,4'-bisphosphate (R04657, EC 2.7.1.130). Catalysed by tetraacyldisaccharide 4'-kinase: lpxK (UGYR_16515).
Step 7: 2,3,2'3'-Tetrakis(3-hydroxytetradecanoyl)-D-glucosaminyl-1,6-beta-D-glucosamine 1,4'-bisphosphate <=> 3-Deoxy-D-manno-octulosonyl-lipid IV(A). 2,3,2'3'-Tetrakis(3-hydroxytetradecanoyl)-D-glucosaminyl-1,6-beta-D-glucosamine 1,4'-bisphosphate + CMP-3-deoxy-D-manno-octulosonate <=> 3-Deoxy-D-manno-octulosonyl-lipid IV(A) + CMP (R04658, EC 2.4.99.12). Catalysed by 3-deoxy-D-manno-octulosonic-acid transferase: UGYR_09870.
Step 8: 3-Deoxy-D-manno-octulosonyl-lipid IV(A) <=> KDO2-lipid IVA. 3-Deoxy-D-manno-octulosonyl-lipid IV(A) + CMP-3-deoxy-D-manno-octulosonate <=> KDO2-lipid IVA + CMP (R05074, EC 2.4.99.13). Catalysed by 3-deoxy-D-manno-octulosonic-acid transferase: UGYR_09870.
Step 9: KDO2-lipid IVA <=> Lauroyl-KDO2-lipid IV(A). Reaction R05146. No gene is listed for this step.
Step 10: Lauroyl-KDO2-lipid IV(A) <=> KDO2-lipid A. Reaction R05075. No gene is listed for this step.

## Reaction sequence 20
Step 1: Oxaloacetate <=> Phosphoenolpyruvate. ATP + Oxaloacetate <=> ADP + Phosphoenolpyruvate + CO2 (R00341, EC 4.1.1.49). Catalysed by phosphoenolpyruvate carboxykinase (ATP): UGYR_11005.
Step 2: Phosphoenolpyruvate <=> 2-Phospho-D-glycerate. Reaction R00658 (eno), as in step 9 of reaction sequence 10.
Step 3: 2-Phospho-D-glycerate <=> 3-Phospho-D-glycerate. Reaction R01518 (gpmA, UGYR_09830, UGYR_12825), as in step 8 of reaction sequence 10.
Step 4: 3-Phospho-D-glycerate <=> 3-Phospho-D-glyceroyl phosphate. Reaction R01512 (UGYR_07175), as in step 7 of reaction sequence 10.
Step 5: 3-Phospho-D-glyceroyl phosphate <=> D-Glyceraldehyde 3-phosphate. Reaction R01061 (UGYR_01210), as in step 6 of reaction sequence 10.
Step 6: D-Glyceraldehyde 3-phosphate <=> Glycerone phosphate. Reaction R01015 (UGYR_09765), as in step 5 of reaction sequence 10.
Step 7: Glycerone phosphate + D-Glyceraldehyde 3-phosphate <=> D-Fructose 1,6-bisphosphate. Reaction R01068 (UGYR_07170), as in step 4 of reaction sequence 10.
Step 8: D-Fructose 1,6-bisphosphate <=> D-Fructose 6-phosphate. D-Fructose 1,6-bisphosphate + H2O <=> D-Fructose 6-phosphate + Orthophosphate (R00762, EC 3.1.3.11). Catalysed by fructose-1,6-bisphosphatase II: UGYR_09740; fructose-1,6-bisphosphatase I: UGYR_11935.

## Reaction sequence 21
Step 1: L-Glutamyl-tRNA(Glu) <=> (S)-4-Amino-5-oxopentanoate. Reaction R04109 (hemA), as in step 2 of reaction sequence 8.
Step 2: (S)-4-Amino-5-oxopentanoate <=> 5-Aminolevulinate. Reaction R02272 (UGYR_13415), as in step 3 of reaction sequence 8.
Step 3: 5-Aminolevulinate <=> Porphobilinogen. Reaction R00036 (UGYR_08925), as in step 4 of reaction sequence 8.
Step 4: Porphobilinogen <=> Hydroxymethylbilane. Reaction R00084 (hemC), as in step 5 of reaction sequence 8.
Step 5: Hydroxymethylbilane <=> Uroporphyrinogen III. Reaction R03165 (hemD), as in step 6 of reaction sequence 8.
Step 6: Uroporphyrinogen III <=> Precorrin 2. 2 S-Adenosyl-L-methionine + Uroporphyrinogen III <=> 2 S-Adenosyl-L-homocysteine + Precorrin 2 (R03194, EC 2.1.1.107). Catalysed by uroporphyrin-III C-methyltransferase / precorrin-2 dehydrogenase / sirohydrochlorin ferrochelatase: cysG (UGYR_11100), UGYR_13525; uroporphyrin-III C-methyltransferase: UGYR_09320.
Step 7: Precorrin 2 <=> Sirohydrochlorin. Precorrin 2 + NAD+ <=> Sirohydrochlorin + NADH + H+ (R03947, EC 1.3.1.76). Catalysed by uroporphyrin-III C-methyltransferase / precorrin-2 dehydrogenase / sirohydrochlorin ferrochelatase: cysG, UGYR_13525.
Step 8: Sirohydrochlorin <=> Siroheme. Siroheme + 2 H+ <=> Fe2+ + Sirohydrochlorin (R02864, EC 4.99.1.4). Catalysed by uroporphyrin-III C-methyltransferase / precorrin-2 dehydrogenase / sirohydrochlorin ferrochelatase: cysG, UGYR_13525.

## Reaction sequence 22
Step 1: Chorismate <=> 4-Hydroxybenzoate. Reaction R01302 (UGYR_08455), as in step 1 of reaction sequence 16.
Step 2: 4-Hydroxybenzoate + all-trans-Polyprenyl diphosphate <=> 4-Hydroxy-3-polyprenylbenzoate. Reaction R05000 (ubiA), as in step 2 of reaction sequence 16.
Step 3: 4-Hydroxy-3-polyprenylbenzoate <=> 2-Polyprenylphenol. Reaction R04985 (UGYR_08910, UGYR_04920), as in step 3 of reaction sequence 16.
Step 4: 2-Polyprenylphenol <=> 2-Polyprenyl-6-hydroxyphenol. 2-Polyprenylphenol + Prephenate + Acceptor <=> 2-Polyprenyl-6-hydroxyphenol + Phenylpyruvate + CO2 + Reduced acceptor (R13439, EC 1.97.1.15). Catalysed by 2-(all-trans-polyprenyl)phenol 6-hydroxylase (prephenate) UbiU: UGYR_12120; 2-(all-trans-polyprenyl)phenol 6-hydroxylase (prephenate) UbiV: UGYR_12115.
Step 5: 2-Polyprenyl-6-hydroxyphenol <=> 2-Polyprenyl-6-methoxyphenol. Reaction R08769 (UGYR_04635), as in step 5 of reaction sequence 16.
Step 6: 2-Polyprenyl-6-methoxyphenol <=> 2-Methoxy-6-all-trans-polyprenyl-1,4-benzoquinol. 2-Polyprenyl-6-methoxyphenol + Prephenate + Acceptor <=> 2-Methoxy-6-all-trans-polyprenyl-1,4-benzoquinol + Phenylpyruvate + CO2 + Reduced acceptor (R13440, EC 1.97.1.15). Catalysed by 2-(all-trans-polyprenyl)phenol 6-hydroxylase (prephenate) UbiU: UGYR_12120; 2-(all-trans-polyprenyl)phenol 6-hydroxylase (prephenate) UbiV: UGYR_12115.
Step 7: 2-Methoxy-6-all-trans-polyprenyl-1,4-benzoquinol <=> 5-Methoxy-2-methyl-3-(all-trans-polyprenyl)benzene-1,4-diol. Reaction R09737 (ubiE), as in step 7 of reaction sequence 16.
Step 8: 5-Methoxy-2-methyl-3-(all-trans-polyprenyl)benzene-1,4-diol <=> 3-Demethylubiquinol. 5-Methoxy-2-methyl-3-(all-trans-polyprenyl)benzene-1,4-diol + Prephenate + Acceptor <=> 3-Demethylubiquinol + Phenylpyruvate + CO2 + Reduced acceptor (R13441, EC 1.97.1.15). Catalysed by 2-(all-trans-polyprenyl)phenol 6-hydroxylase (prephenate) UbiU: UGYR_12120; 2-(all-trans-polyprenyl)phenol 6-hydroxylase (prephenate) UbiV: UGYR_12115.
Step 9: 3-Demethylubiquinol <=> Ubiquinol. Reaction R12657 (UGYR_04635), as in step 9 of reaction sequence 16.

## Reaction sequence 23
Step 1: GTP <=> Formamidopyrimidine nucleoside triphosphate. Reaction R00428 (folE), as in step 1 of reaction sequence 4.
Step 2: Formamidopyrimidine nucleoside triphosphate <=> 2,5-Diaminopyrimidine nucleoside triphosphate. Reaction R05046 (folE), as in step 2 of reaction sequence 4.
Step 3: 2,5-Diaminopyrimidine nucleoside triphosphate <=> 2,5-Diamino-6-(5'-triphosphoryl-3',4'-trihydroxy-2'-oxopentyl)-amino-4-oxopyrimidine. Reaction R05048 (folE), as in step 3 of reaction sequence 4.
Step 4: 2,5-Diamino-6-(5'-triphosphoryl-3',4'-trihydroxy-2'-oxopentyl)-amino-4-oxopyrimidine <=> 7,8-Dihydroneopterin 3'-triphosphate. Reaction R04639 (folE), as in step 4 of reaction sequence 4.
Step 5: 7,8-Dihydroneopterin 3'-triphosphate <=> 6-Carboxy-5,6,7,8-tetrahydropterin. 7,8-Dihydroneopterin 3'-triphosphate + H2O <=> 6-Carboxy-5,6,7,8-tetrahydropterin + Acetaldehyde + Triphosphate (R09959, EC 4.1.2.50). Catalysed by 6-pyruvoyltetrahydropterin/6-carboxytetrahydropterin synthase: UGYR_13490.
Step 6: 6-Carboxy-5,6,7,8-tetrahydropterin <=> 7-Carboxy-7-carbaguanine. 6-Carboxy-5,6,7,8-tetrahydropterin <=> 7-Carboxy-7-carbaguanine + Ammonia (R10002, EC 4.3.99.3). Catalysed by 7-carboxy-7-deazaguanine synthase: UGYR_13485.
Step 7: 7-Carboxy-7-carbaguanine <=> 7-Cyano-7-carbaguanine. 2 ATP + Ammonia + 7-Carboxy-7-carbaguanine <=> 2 AMP + 2 Diphosphate + 7-Cyano-7-carbaguanine (R09978, EC 6.3.4.20). Catalysed by 7-cyano-7-deazaguanine synthase: UGYR_14565.
Step 8: 7-Cyano-7-carbaguanine <=> 7-Aminomethyl-7-carbaguanine. 7-Aminomethyl-7-carbaguanine + 2 NADP+ <=> 7-Cyano-7-carbaguanine + 2 NADPH + 2 H+ (R07605, EC 1.7.1.13). Catalysed by 7-cyano-7-deazaguanine reductase: queF (UGYR_06750).

## Reaction sequence 24
Step 1: Phosphoenolpyruvate + D-Erythrose 4-phosphate <=> 2-Dehydro-3-deoxy-D-arabino-heptonate 7-phosphate. Phosphoenolpyruvate + D-Erythrose 4-phosphate + H2O <=> 2-Dehydro-3-deoxy-D-arabino-heptonate 7-phosphate + Orthophosphate (R01826, EC 2.5.1.54). Catalysed by 3-deoxy-7-phosphoheptulonate synthase: UGYR_02385, UGYR_14035, UGYR_15610.
Step 2: 2-Dehydro-3-deoxy-D-arabino-heptonate 7-phosphate <=> 3-Dehydroquinate. 2-Dehydro-3-deoxy-D-arabino-heptonate 7-phosphate <=> 3-Dehydroquinate + Orthophosphate (R03083, EC 4.2.3.4). Catalysed by 3-dehydroquinate synthase: aroB (UGYR_11070).
Step 3: 3-Dehydroquinate <=> 3-Dehydroshikimate. 3-Dehydroquinate <=> 3-Dehydroshikimate + H2O (R03084, EC 4.2.1.10). Catalysed by 3-dehydroquinate dehydratase II: UGYR_08300.
Step 4: 3-Dehydroshikimate <=> Shikimate. Shikimate + NADP+ <=> 3-Dehydroshikimate + NADPH + H+ (R02413, EC 1.1.1.25). Catalysed by shikimate dehydrogenase: UGYR_11510.
Step 5: Shikimate <=> Shikimate 3-phosphate. ATP + Shikimate <=> ADP + Shikimate 3-phosphate (R02412, EC 2.7.1.71). Catalysed by shikimate kinase: aroK (UGYR_11065), UGYR_14270.
Step 6: Shikimate 3-phosphate <=> 5-O-(1-Carboxyvinyl)-3-phosphoshikimate. Phosphoenolpyruvate + Shikimate 3-phosphate <=> Orthophosphate + 5-O-(1-Carboxyvinyl)-3-phosphoshikimate (R03460, EC 2.5.1.19). Catalysed by 3-phosphoshikimate 1-carboxyvinyltransferase: UGYR_16485.
Step 7: 5-O-(1-Carboxyvinyl)-3-phosphoshikimate <=> Chorismate. 5-O-(1-Carboxyvinyl)-3-phosphoshikimate <=> Chorismate + Orthophosphate (R01714, EC 4.2.3.5). Catalysed by chorismate synthase: UGYR_05060.

## Reaction sequence 25
Step 1: D-Erythrose 4-phosphate <=> 4-Phospho-D-erythronate. D-Erythrose 4-phosphate + NAD+ + H2O <=> 4-Phospho-D-erythronate + NADH + H+ (R01825, EC 1.2.1.72). Catalysed by D-erythrose 4-phosphate dehydrogenase: gapA (UGYR_07180).
Step 2: 4-Phospho-D-erythronate <=> 2-Oxo-3-hydroxy-4-phosphobutanoate. 4-Phospho-D-erythronate + NAD+ <=> 2-Oxo-3-hydroxy-4-phosphobutanoate + NADH + H+ (R04210, EC 1.1.1.290). Catalysed by erythronate-4-phosphate dehydrogenase: UGYR_04965.
Step 3: 2-Oxo-3-hydroxy-4-phosphobutanoate <=> O-Phospho-4-hydroxy-L-threonine. O-Phospho-4-hydroxy-L-threonine + 2-Oxoglutarate <=> 2-Oxo-3-hydroxy-4-phosphobutanoate + L-Glutamate (R05085, EC 2.6.1.52). Catalysed by phosphoserine aminotransferase: UGYR_16480.
Step 4: O-Phospho-4-hydroxy-L-threonine <=> 2-Amino-3-oxo-4-phosphonooxybutyrate. O-Phospho-4-hydroxy-L-threonine + NAD+ <=> 2-Amino-3-oxo-4-phosphonooxybutyrate + NADH + H+ (R05681, EC 1.1.1.262). Catalysed by 4-hydroxythreonine-4-phosphate dehydrogenase: pdxA (UGYR_12995).
Step 5: 2-Amino-3-oxo-4-phosphonooxybutyrate <=> 3-Amino-2-oxopropyl phosphate. 2-Amino-3-oxo-4-phosphonooxybutyrate <=> 3-Amino-2-oxopropyl phosphate + CO2 (R07406, EC 1.1.1.262). Catalysed by 4-hydroxythreonine-4-phosphate dehydrogenase: pdxA.
Step 6: 3-Amino-2-oxopropyl phosphate <=> Pyridoxine phosphate. 3-Amino-2-oxopropyl phosphate + 1-Deoxy-D-xylulose 5-phosphate <=> Pyridoxine phosphate + Orthophosphate + 2 H2O (R05838, EC 2.6.99.2). Catalysed by pyridoxine 5-phosphate synthase: UGYR_06075.
Step 7: Pyridoxine phosphate <=> Pyridoxal phosphate. Pyridoxine phosphate + Oxygen <=> Hydrogen peroxide + Pyridoxal phosphate (R00278, EC 1.4.3.5). Catalysed by pyridoxamine 5'-phosphate oxidase: UGYR_02195.

## Reaction sequence 26
Step 1: D-Fructose 6-phosphate <=> D-Glucosamine 6-phosphate. L-Glutamine + D-Fructose 6-phosphate <=> L-Glutamate + D-Glucosamine 6-phosphate (R00768, EC 2.6.1.16). Catalysed by glutamine---fructose-6-phosphate transaminase (isomerizing): UGYR_10265.
Step 2: D-Glucosamine 6-phosphate <=> alpha-D-Glucosamine 1-phosphate. alpha-D-Glucosamine 1-phosphate <=> D-Glucosamine 6-phosphate (R02060, EC 5.4.2.10). Catalysed by phosphoglucosamine mutase: glmM (UGYR_12035).
Step 3: alpha-D-Glucosamine 1-phosphate <=> N-Acetyl-alpha-D-glucosamine 1-phosphate. Acetyl-CoA + alpha-D-Glucosamine 1-phosphate <=> CoA + N-Acetyl-alpha-D-glucosamine 1-phosphate (R05332, EC 2.3.1.157). Catalysed by bifunctional UDP-N-acetylglucosamine pyrophosphorylase / glucosamine-1-phosphate N-acetyltransferase: glmU (UGYR_10260).
Step 4: N-Acetyl-alpha-D-glucosamine 1-phosphate <=> UDP-N-acetyl-alpha-D-glucosamine. UTP + N-Acetyl-alpha-D-glucosamine 1-phosphate <=> Diphosphate + UDP-N-acetyl-alpha-D-glucosamine (R00416, EC 2.7.7.23). Catalysed by bifunctional UDP-N-acetylglucosamine pyrophosphorylase / glucosamine-1-phosphate N-acetyltransferase: glmU.
Step 5: UDP-N-acetyl-alpha-D-glucosamine <=> UDP-N-acetyl-3-(1-carboxyvinyl)-D-glucosamine. Phosphoenolpyruvate + UDP-N-acetyl-alpha-D-glucosamine <=> UDP-N-acetyl-3-(1-carboxyvinyl)-D-glucosamine + Orthophosphate (R00660, EC 2.5.1.7). Catalysed by UDP-N-acetylglucosamine 1-carboxyvinyltransferase: UGYR_08050.
Step 6: UDP-N-acetyl-3-(1-carboxyvinyl)-D-glucosamine <=> UDP-N-acetylmuramate. UDP-N-acetylmuramate + NAD+ <=> UDP-N-acetyl-3-(1-carboxyvinyl)-D-glucosamine + NADH + H+ (R03191, EC 1.3.1.98). Catalysed by UDP-N-acetylmuramate dehydrogenase: murB (UGYR_08845). Alternatively: UDP-N-acetylmuramate + NADP+ <=> UDP-N-acetyl-3-(1-carboxyvinyl)-D-glucosamine + NADPH + H+ (R03192, EC 1.3.1.98). Catalysed by UDP-N-acetylmuramate dehydrogenase: murB.

## Reaction sequence 27
Step 1: Chorismate <=> Anthranilate. Chorismate + Ammonia <=> Anthranilate + Pyruvate + H2O (R00985, EC 4.1.3.27). Catalysed by anthranilate synthase component I: UGYR_01515; anthranilate synthase component II: UGYR_01510. Alternatively: Chorismate + L-Glutamine <=> Anthranilate + Pyruvate + L-Glutamate (R00986, EC 4.1.3.27). Catalysed by anthranilate synthase component I: UGYR_01515; anthranilate synthase component II: UGYR_01510.
Step 2: Anthranilate <=> N-(5-Phospho-D-ribosyl)anthranilate. N-(5-Phospho-D-ribosyl)anthranilate + Diphosphate <=> Anthranilate + 5-Phospho-alpha-D-ribose 1-diphosphate (R01073, EC 2.4.2.18). Catalysed by anthranilate phosphoribosyltransferase: UGYR_01505.
Step 3: N-(5-Phospho-D-ribosyl)anthranilate <=> 1-(2-Carboxyphenylamino)-1-deoxy-D-ribulose 5-phosphate (R03509, EC 5.3.1.24). Catalysed by indole-3-glycerol phosphate synthase / phosphoribosylanthranilate isomerase: UGYR_01500.
Step 4: 1-(2-Carboxyphenylamino)-1-deoxy-D-ribulose 5-phosphate <=> Indoleglycerol phosphate. 1-(2-Carboxyphenylamino)-1-deoxy-D-ribulose 5-phosphate <=> Indoleglycerol phosphate + CO2 + H2O (R03508, EC 4.1.1.48). Catalysed by indole-3-glycerol phosphate synthase / phosphoribosylanthranilate isomerase: UGYR_01500.
Step 5: Indoleglycerol phosphate <=> L-Tryptophan. L-Serine + Indoleglycerol phosphate <=> L-Tryptophan + D-Glyceraldehyde 3-phosphate + H2O (R02722, EC 4.2.1.20). Catalysed by tryptophan synthase alpha chain: UGYR_01490; tryptophan synthase beta chain: UGYR_01495.

## Reaction sequence 28
Step 1: L-Glutamine <=> Carbamoyl phosphate. 2 ATP + L-Glutamine + HCO3- + H2O <=> 2 ADP + Orthophosphate + L-Glutamate + Carbamoyl phosphate (R00575, EC 6.3.5.5). Catalysed by carbamoyl-phosphate synthase large subunit: carB (UGYR_12950); carbamoyl-phosphate synthase small subunit: UGYR_12945.
Step 2: Carbamoyl phosphate <=> N-Carbamoyl-L-aspartate. Carbamoyl phosphate + L-Aspartate <=> Orthophosphate + N-Carbamoyl-L-aspartate (R01397, EC 2.1.3.2). Catalysed by aspartate carbamoyltransferase catalytic subunit: UGYR_08140; aspartate carbamoyltransferase regulatory subunit: UGYR_08145.
Step 3: N-Carbamoyl-L-aspartate <=> (S)-Dihydroorotate. (S)-Dihydroorotate + H2O <=> N-Carbamoyl-L-aspartate (R01993, EC 3.5.2.3). Catalysed by dihydroorotase: UGYR_00220.
Step 4: (S)-Dihydroorotate <=> Orotate. (S)-Dihydroorotate + Quinone <=> Orotate + Hydroquinone (R01868, EC 1.3.5.2). Catalysed by dihydroorotate dehydrogenase: UGYR_00015.
Step 5: Orotate + 5-Phospho-alpha-D-ribose 1-diphosphate <=> Orotidine 5'-phosphate. Orotidine 5'-phosphate + Diphosphate <=> Orotate + 5-Phospho-alpha-D-ribose 1-diphosphate (R01870, EC 2.4.2.10). Catalysed by orotate phosphoribosyltransferase: pyrE (UGYR_09920).
Step 6: Orotidine 5'-phosphate <=> UMP. Orotidine 5'-phosphate <=> UMP + CO2 (R00965, EC 4.1.1.23). Catalysed by orotidine-5'-phosphate decarboxylase: UGYR_01610.

## Reaction sequence 29
Step 1: Acetyl-CoA + Oxaloacetate <=> Citrate. Reaction R00351 (gltA), as in step 1 of reaction sequence 3.
Step 2: Citrate <=> cis-Aconitate. Reaction R01325 (UGYR_13300, UGYR_01575), as in step 2 of reaction sequence 3.
Step 3: cis-Aconitate <=> Isocitrate. Reaction R01900 (UGYR_13300, UGYR_01575), as in step 2 of reaction sequence 3.
Step 4: Isocitrate <=> Glyoxylate. Isocitrate <=> Succinate + Glyoxylate (R00479, EC 4.1.3.1). Catalysed by isocitrate/methylisocitrate lyase: UGYR_08650.
Step 5: Acetyl-CoA + Glyoxylate <=> (S)-Malate. (S)-Malate + CoA <=> Acetyl-CoA + H2O + Glyoxylate (R00472, EC 2.3.3.9). Catalysed by malate synthase: UGYR_08655.
Step 6: (S)-Malate <=> Oxaloacetate. Reaction R00342 (UGYR_11950), as in step 10 of reaction sequence 3.

## Reaction sequence 30
Step 1: UDP-glucose <=> UDP-glucuronate. UDP-glucose + H2O + 2 NAD+ <=> UDP-glucuronate + 2 NADH + 2 H+ (R00286, EC 1.1.1.22). Catalysed by UDPglucose 6-dehydrogenase: UGYR_01315.
Step 2: UDP-glucuronate <=> UDP-L-Ara4O. UDP-glucuronate + NAD+ <=> UDP-L-Ara4O + CO2 + NADH + H+ (R07658, EC 1.1.1.305). Catalysed by UDP-4-amino-4-deoxy-L-arabinose formyltransferase / UDP-glucuronic acid dehydrogenase (UDP-4-keto-hexauronic acid decarboxylating): UGYR_02450.
Step 3: UDP-L-Ara4O <=> UDP-L-Ara4N. UDP-L-Ara4O + L-Glutamate <=> UDP-L-Ara4N + 2-Oxoglutarate (R07659, EC 2.6.1.87). Catalysed by UDP-4-amino-4-deoxy-L-arabinose-oxoglutarate aminotransferase: UGYR_02460.
Step 4: UDP-L-Ara4N <=> UDP-L-Ara4FN. 10-Formyltetrahydrofolate + UDP-L-Ara4N <=> Tetrahydrofolate + UDP-L-Ara4FN (R07660, EC 2.1.2.13). Catalysed by UDP-4-amino-4-deoxy-L-arabinose formyltransferase / UDP-glucuronic acid dehydrogenase (UDP-4-keto-hexauronic acid decarboxylating): UGYR_02450.
Step 5: UDP-L-Ara4FN <=> Undecaprenyl phosphate alpha-L-Ara4FN. UDP-L-Ara4FN + di-trans,poly-cis-Undecaprenyl phosphate <=> Undecaprenyl phosphate alpha-L-Ara4FN + UDP (R07661, EC 2.4.2.53). Catalysed by undecaprenyl-phosphate 4-deoxy-4-formamido-L-arabinose transferase: UGYR_02455.
Step 6: Undecaprenyl phosphate alpha-L-Ara4FN <=> Undecaprenyl phosphate alpha-L-Ara4N. Undecaprenyl phosphate alpha-L-Ara4FN + H2O <=> Undecaprenyl phosphate alpha-L-Ara4N + Formate (R07662, EC 3.5.1.-). Catalysed by undecaprenyl phosphate-alpha-L-ara4FN deformylase: UGYR_02445.

## Reaction sequence 31
Step 1: UDP <=> dUDP. Reaction R02018 (UGYR_04640, UGYR_06435, UGYR_04645, UGYR_06440), as in step 7 of reaction sequence 18.
Step 2: dUDP <=> dUTP. Reaction R02331 (UGYR_05855), as in step 8 of reaction sequence 18.
Step 3: dUTP <=> dUMP. dUTP + H2O <=> dUMP + Diphosphate (R02100, EC 3.6.1.23). Catalysed by dUTP diphosphatase: UGYR_09910.
Step 4: dUMP <=> dTMP. dUMP + 5,10-Methylenetetrahydrofolate <=> Dihydrofolate + dTMP (R02101, EC 2.1.1.45). Catalysed by thymidylate synthase: UGYR_06875.
Step 5: dTMP <=> dTDP. ATP + dTMP <=> ADP + dTDP (R02094, EC 2.7.4.9). Catalysed by dTMP kinase: UGYR_00300.
Step 6: dTDP <=> dTTP. ATP + dTDP <=> ADP + dTTP (R02093, EC 2.7.4.6). Catalysed by nucleoside-diphosphate kinase: UGYR_05855.

## Reaction sequence 32
Step 1: L-Glutamate <=> N-Acetyl-L-glutamate. Acetyl-CoA + L-Glutamate <=> CoA + N-Acetyl-L-glutamate (R00259, EC 2.3.1.1). Catalysed by amino-acid N-acetyltransferase: UGYR_06825.
Step 2: N-Acetyl-L-glutamate <=> N-Acetyl-L-glutamate 5-phosphate. ATP + N-Acetyl-L-glutamate <=> ADP + N-Acetyl-L-glutamate 5-phosphate (R02649, EC 2.7.2.8). Catalysed by acetylglutamate kinase: UGYR_09630.
Step 3: N-Acetyl-L-glutamate 5-phosphate <=> N-Acetyl-L-glutamate 5-semialdehyde. N-Acetyl-L-glutamate 5-semialdehyde + Orthophosphate + NADP+ <=> N-Acetyl-L-glutamate 5-phosphate + NADPH + H+ (R03443, EC 1.2.1.38). Catalysed by N-acetyl-gamma-glutamyl-phosphate reductase: UGYR_09635.
Step 4: N-Acetyl-L-glutamate 5-semialdehyde <=> N-Acetylornithine. N-Acetylornithine + 2-Oxoglutarate <=> N-Acetyl-L-glutamate 5-semialdehyde + L-Glutamate (R02283, EC 2.6.1.11). Catalysed by acetylornithine/N-succinyldiaminopimelate aminotransferase: argD.
Step 5: N-Acetylornithine <=> L-Ornithine. N-Acetylornithine + H2O <=> Acetate + L-Ornithine (R00669, EC 3.5.1.16). Catalysed by acetylornithine deacetylase: UGYR_09640.

## Reaction sequence 33
Step 1: IMP <=> Xanthosine 5'-phosphate. IMP + NAD+ + H2O <=> Xanthosine 5'-phosphate + NADH + H+ (R01130, EC 1.1.1.205). Catalysed by IMP dehydrogenase: UGYR_05805.
Step 2: Xanthosine 5'-phosphate <=> GMP. ATP + Xanthosine 5'-phosphate + Ammonia <=> AMP + Diphosphate + GMP (R01230, EC 6.3.5.2). Catalysed by GMP synthase (glutamine-hydrolysing): guaA (UGYR_05800). Alternatively: ATP + Xanthosine 5'-phosphate + L-Glutamine + H2O <=> AMP + Diphosphate + GMP + L-Glutamate (R01231, EC 6.3.5.2). Catalysed by GMP synthase (glutamine-hydrolysing): guaA.
Step 3: GMP <=> GDP. ATP + GMP <=> ADP + GDP (R00332, EC 2.7.4.8). Catalysed by guanylate kinase: UGYR_09990.
Step 4: GDP <=> GTP. ATP + GDP <=> ADP + GTP (R00330, EC 2.7.4.6). Catalysed by nucleoside-diphosphate kinase: UGYR_05855.

## Reaction sequence 34
Step 1: UMP <=> UDP. ATP + UMP <=> ADP + UDP (R00158, EC 2.7.4.22). Catalysed by uridylate kinase: UGYR_06695.
Step 2: UDP <=> UTP. ATP + UDP <=> ADP + UTP (R00156, EC 2.7.4.6). Catalysed by nucleoside-diphosphate kinase: UGYR_05855.
Step 3: UTP <=> CTP. ATP + UTP + Ammonia <=> ADP + Orthophosphate + CTP (R00571, EC 6.3.4.2). Catalysed by CTP synthase: pyrG (UGYR_13475). Alternatively: ATP + UTP + L-Glutamine + H2O <=> ADP + Orthophosphate + CTP + L-Glutamate (R00573, EC 6.3.4.2). Catalysed by CTP synthase: pyrG.
Step 4: CTP <=> CDP. ATP + CDP <=> ADP + CTP (R00570, EC 2.7.4.6). Catalysed by nucleoside-diphosphate kinase: UGYR_05855.

## Reaction sequence 35
Step 1: D-Glucuronate <=> D-Fructuronate (R01482, EC 5.3.1.12). Catalysed by glucuronate isomerase: UGYR_07885.
Step 2: D-Fructuronate <=> D-Mannonate. D-Mannonate + NAD+ <=> D-Fructuronate + NADH + H+ (R02454, EC 1.1.1.57). Catalysed by fructuronate reductase: UGYR_04185.
Step 3: D-Mannonate <=> 2-Dehydro-3-deoxy-D-gluconate. D-Mannonate <=> 2-Dehydro-3-deoxy-D-gluconate + H2O (R05606, EC 4.2.1.8). Catalysed by mannonate dehydratase: UGYR_04180.
Step 4: 2-Dehydro-3-deoxy-D-gluconate <=> 2-Dehydro-3-deoxy-6-phospho-D-gluconate. ATP + 2-Dehydro-3-deoxy-D-gluconate <=> ADP + 2-Dehydro-3-deoxy-6-phospho-D-gluconate (R01541, EC 2.7.1.45). Catalysed by 2-dehydro-3-deoxygluconokinase: UGYR_10740.
Step 5: 2-Dehydro-3-deoxy-6-phospho-D-gluconate <=> Pyruvate + D-Glyceraldehyde 3-phosphate. 2-Dehydro-3-deoxy-6-phospho-D-gluconate <=> D-Glyceraldehyde 3-phosphate + Pyruvate (R05605, EC 4.1.2.14). Catalysed by 2-dehydro-3-deoxyphosphogluconate aldolase / (4S)-4-hydroxy-2-oxoglutarate aldolase: UGYR_01045.

## Reaction sequence 36
Step 1: Sedoheptulose 7-phosphate <=> D-glycero-beta-D-manno-Heptose 7-phosphate (R05645, EC 5.3.1.28). Catalysed by D-sedoheptulose 7-phosphate isomerase: gmhA (UGYR_14145).
Step 2: D-glycero-beta-D-manno-Heptose 7-phosphate <=> D-glycero-beta-D-manno-Heptose 1,7-bisphosphate. ATP + D-glycero-beta-D-manno-Heptose 7-phosphate <=> ADP + D-glycero-beta-D-manno-Heptose 1,7-bisphosphate (R05646, EC 2.7.1.167). Catalysed by D-beta-D-heptose 7-phosphate kinase / D-beta-D-heptose 1-phosphate adenosyltransferase: UGYR_07680.
Step 3: D-glycero-beta-D-manno-Heptose 1,7-bisphosphate <=> D-glycero-beta-D-manno-Heptose 1-phosphate. D-glycero-beta-D-manno-Heptose 1,7-bisphosphate + H2O <=> D-glycero-beta-D-manno-Heptose 1-phosphate + Orthophosphate (R05647, EC 3.1.3.82). Catalysed by D-glycero-D-manno-heptose 1,7-bisphosphate phosphatase: UGYR_06540.
Step 4: D-glycero-beta-D-manno-Heptose 1-phosphate <=> ADP-D-glycero-beta-D-manno-heptose. ATP + D-glycero-beta-D-manno-Heptose 1-phosphate <=> Diphosphate + ADP-D-glycero-beta-D-manno-heptose (R05644, EC 2.7.7.70). Catalysed by D-beta-D-heptose 7-phosphate kinase / D-beta-D-heptose 1-phosphate adenosyltransferase: UGYR_07680.
Step 5: ADP-D-glycero-beta-D-manno-heptose <=> ADP-L-glycero-beta-D-manno-heptose (R05176, EC 5.1.3.20). Catalysed by ADP-L-glycero-D-manno-heptose 6-epimerase: rfaD (UGYR_09855).

## Reaction sequence 37
Step 1: L-Histidine <=> Urocanate. L-Histidine <=> Urocanate + Ammonia (R01168, EC 4.3.1.3). Catalysed by histidine ammonia-lyase: UGYR_10610.
Step 2: Urocanate <=> 4-Imidazolone-5-propanoate. 4-Imidazolone-5-propanoate <=> Urocanate + H2O (R02914, EC 4.2.1.49). Catalysed by urocanate hydratase: UGYR_10605.
Step 3: 4-Imidazolone-5-propanoate <=> N-Formimino-L-glutamate. 4-Imidazolone-5-propanoate + H2O <=> N-Formimino-L-glutamate (R02288, EC 3.5.2.7). Catalysed by imidazolonepropionase: UGYR_00600.
Step 4: N-Formimino-L-glutamate <=> N-Formyl-L-glutamate. N-Formimino-L-glutamate + H2O <=> N-Formyl-L-glutamate + Ammonia (R02286, EC 3.5.3.13). Catalysed by formimidoylglutamate deiminase: UGYR_00610.
Step 5: N-Formyl-L-glutamate <=> L-Glutamate. N-Formyl-L-glutamate + H2O <=> Formate + L-Glutamate (R00525, EC 3.5.1.68). Catalysed by N-formylglutamate deformylase: UGYR_00595.

## Reaction sequence 38
Step 1: L-Aspartate <=> Iminoaspartate. L-Aspartate + Oxygen <=> Iminoaspartate + Hydrogen peroxide (R00481, EC 1.4.3.16). Catalysed by L-aspartate oxidase: UGYR_06125.
Step 2: Iminoaspartate <=> Quinolinate. Quinolinate + 2 H2O + Orthophosphate <=> Iminoaspartate + Glycerone phosphate (R04292, EC 2.5.1.72). Catalysed by quinolinate synthase: UGYR_15590.
Step 3: Quinolinate <=> Nicotinate D-ribonucleotide. Nicotinate D-ribonucleotide + Diphosphate + CO2 <=> Quinolinate + 5-Phospho-alpha-D-ribose 1-diphosphate (R03348, EC 2.4.2.19). Catalysed by nicotinate-nucleotide pyrophosphorylase (carboxylating): UGYR_13255.
Step 4: Nicotinate D-ribonucleotide <=> Deamino-NAD+. ATP + Nicotinate D-ribonucleotide <=> Diphosphate + Deamino-NAD+ (R03005, EC 2.7.7.1, 2.7.7.18). Catalysed by nicotinate-nucleotide adenylyltransferase: UGYR_15175; HTH-type transcriptional regulator, transcriptional repressor of NAD biosynthesis genes: UGYR_12785.

This pathway is Metabolic pathways - Yersinia ruckeri Big Creek 74 (serotype O2).
KEGG pathway yrb01100
